One subsystem of AGORA2 Streptococcus mutans T4, a genome-scale metabolic model of Streptococcus mutans T4, version 2.01: 61 reactions and 34 genes.

1. R07384
   CMP + 2 H+ + Plasmenylethanolamine <=> 1-Alkenyl-2-acylglycerol + CDP-ethanolamine(1-)  (cytosol)
   Genes: WP_002267020.1 or SMU63_RS09285

2. CDP-glycerol polyglycerophosphate glycerophosphotransferase
   N-Acetyl-beta-D-mannosaminyl-1,4-N-acetyl-D- glucosaminyldiphosphoundecaprenol + 45 CDPglycerol <=> 45 CMP + 45 H+ + Prenol-45n teichoic acid  (cytosol)

3. D-alanine-polyphosphoribitol ligase
   45 D-alanine + 45 ATP + Prenol-45n teichoic acid => 45 AMP + 45 H2O + 45 Diphosphate + Prenol-45n teichoic acid-alanine substituted  (cytosol)
   Genes: SMU63_RS08430 and SMU63_RS08440 and (SMU63_RS08435 or dltC [WP_002262584.1]) and SMU63_RS08425

4. Teichoic acid D-alanine substituted export
   Peptidoglycan polymer (n-1 subunits) + Prenol-45n teichoic acid-alanine substituted <=> glycerol teichoic acid (n=45), linked, D-ala substituted + Undecaprenyl phosphate  (cytosol)

5. UDP-N-acetylglucosamine:undecaprenylphosphate N-acetylglucosamine -1-phosphate transferase, EC 2.7.8.33
   UDP-N-acetyl-alpha-D-glucosamine(2-) + Undecaprenyl phosphate => UMP + Undecaprenyl diphospho N-acetyl-glucosamine  (cytosol)
   Genes: SMU63_RS03905

6. Minor teichoic acid synthesis (n=30)
   H2O + 30 UDP-N-acetyl-D-galactosamine(2-) + 30 UDPglucose <=> minor teichoic acid (acetylgalactosamine glucose phosphate, n=30) + 30 UDP + 30 UMP  (cytosol)

7. phospho-N-acetylmuramoyl-pentapeptide-transferase (gamma-glutamate), EC 2.7.8.13
   UDP-N-acetylmuramoyl-L-alanyl-gamma-D-glutamyl-L-lysyl-D-alanyl-D-alanine + Undecaprenyl phosphate => Undecaprenyl-diphospho-N-acetylmuramoyl-L-alanyl-gamma-D-glutamyl-L-lysyl-D-alanyl-D-alanine + UMP  (cytosol)
   Genes: WP_002267020.1 or SMU63_RS09285

8. UDP-N-acetylglucosamine-N-acetylmuramyl-(pentapeptide)pyrophosphoryl-undecaprenol N-acetylglucosamine transferase, EC 2.4.1.227
   Undecaprenyl-diphospho-N-acetylmuramoyl-L-alanyl-gamma-D-glutamyl-L-lysyl-D-alanyl-D-alanine + UDP-N-acetyl-alpha-D-glucosamine(2-) => H+ + Undecaprenyl-diphospho-N-acetylmuramoyl-(N-acetylglucosamine)-L-alanyl-gamma-D-glutamyl-L-lysyl-D-alanyl-D-alanine + UDP  (cytosol)
   Genes: SMU63_RS02565 or WP_002266313.1

9. glutamine synthetase (uaaGgla), EC 6.3.1.2
   ATP + Ammonium + Undecaprenyl-diphospho-N-acetylmuramoyl-(N-acetylglucosamine)-L-alanyl-gamma-D-glutamyl-L-lysyl-D-alanyl-D-alanine => ADP + H+ + phosphate + Undecaprenyl-diphospho-N-acetylmuramoyl-(N-acetylglucosamine)-L-alanyl-D-isoglutaminyl-L-lysyl-D-alanyl-D-alanine  (cytosol)
   Genes: SMU63_RS07025

10. phospho-N-acetylmuramoyl-pentapeptide-transferase (meso-2,6-diaminopimelate), EC 2.7.8.13
   Undecaprenyl phosphate + UDP-N-acetylmuramoyl-L-alanyl-D-glutamyl-meso-2,6-diaminopimeloyl-D-alanyl-D-alanine => Undecaprenyl-diphospho-N-acetylmuramoyl-L-alanyl-D-glutamyl-meso-2,6-diaminopimeloyl-D-alanyl-D-alanine + UMP  (cytosol)
   Genes: SMU63_RS09285 or WP_002267020.1

11. UDP-N-acetylglucosamine-N-acetylmuramyl-(pentapeptide)pyrophosphoryl-undecaprenol N-acetylglucosamine transferase, EC 2.4.1.227
   UDP-N-acetyl-alpha-D-glucosamine(2-) + Undecaprenyl-diphospho-N-acetylmuramoyl-L-alanyl-D-glutamyl-meso-2,6-diaminopimeloyl-D-alanyl-D-alanine => H+ + Undecaprenyl-diphospho-N-acetylmuramoyl-(N-acetylglucosamine)-L-ala-D-glu-meso-2,6-diaminopimeloyl-D-ala-D-ala + UDP  (cytosol)
   Genes: SMU63_RS02565 or WP_002266313.1

12. glutamine synthetase (uaagmda), EC 6.3.1.2
   ATP + Ammonium + Undecaprenyl-diphospho-N-acetylmuramoyl-(N-acetylglucosamine)-L-ala-D-glu-meso-2,6-diaminopimeloyl-D-ala-D-ala => ADP + H+ + phosphate + Undecaprenyl-diphospho-N-acetylmuramoyl-(N-acetylglucosamine)-L-alanyl-D-glutaminyl-meso-2,6-diaminopimeloyl-D-alanyl-D-alanine  (cytosol)
   Genes: SMU63_RS07025

13. Peptidoglycan subunit synthesis
   Peptidoglycan polymer (n-1 subunits) + H+ + Undecaprenyl-diphospho-N-acetylmuramoyl-(N-acetylglucosamine)-L-ala-D-glu-meso-2,6-diaminopimeloyl-D-ala-D-ala => Peptidoglycan polymer (n subunits) + CO2 + Undecaprenyl diphosphate  (cytosol)
   Genes: SMU63_RS01275 or SMU63_RS09020 or SMU63_RS03810

14. undecaprenyl-diphosphatase, EC 3.6.1.27
   H2O + Undecaprenyl diphosphate => H+ + phosphate + Undecaprenyl phosphate  (cytosol)
   Genes: SMU63_RS03895 or WP_002262750.1

15. Teichoic acid glucose substituted export
   Peptidoglycan polymer (n-1 subunits) + Prenol-45n teichoic acid-glucose substituted <=> glycerol teichoic acid (n=45), linked, glucose substituted + Undecaprenyl phosphate  (cytosol)

16. Teichoic acid unsubstituted export
   Peptidoglycan polymer (n-1 subunits) + Prenol-45n teichoic acid <=> glycerol teichoic acid (n=45), linked, unsubstituted + Undecaprenyl phosphate  (cytosol)

17. Polyglycerol-phosphate alpha-glucosyltransferase
   Prenol-45n teichoic acid + 45 UDPglucose <=> 45 H+ + Prenol-45n teichoic acid-glucose substituted + 45 UDP  (cytosol)

18. Ethanolamine ammonia-lyase, EC 4.3.1.7
   Ethanolamine => Acetaldehyde + Ammonium  (cytosol)
   Genes: SMU63_RS03215 or WP_002269365.1

19. glucosamine-1-phosphate N-acetyltransferase, EC 2.3.1.157
   Acetyl-CoA + D-Glucosamine 1-phosphate => N-Acetyl-D-glucosamine 1-phosphate + CoA + H+  (cytosol)
   Genes: 857132.3.1485_5_4.peg

20. glutamine synthetase (uaaAgld), EC 6.3.1.2
   ATP + Ammonium + Undecaprenyl-diphospho-N-acetylmuramoyl-(N-acetylglucosamine)-L-alanyl-D-glutamyl-L-lysyl-D-alanyl-D-alanine => ADP + H+ + phosphate + Undecaprenyl-diphospho-N-acetylmuramoyl-(N-acetylglucosamine)-L-alanyl-D-glutaminyl-L-lysyl-D-alanyl-D-alanine  (cytosol)
   Genes: SMU63_RS07025

21. Hexadecanoyl(palmitoyl)-glycerol-3-phosphate O-acyltransferase
   Glycerol 3-phosphate + fa6coa,Iso-C16:0 CoA Isohexadecanoyl-CoA <=> 1-hexadecanoyl-sn-glycerol 3-phosphate + CoA  (cytosol)
   Genes: WP_002268210.1 or (SMU63_RS00800 and SMU63_RS02015)

22. isoheptadecanoyl-UDP-glucosyltransferase (monoglucosyl)
   1,2-Diisoheptadecanoyl-sn-glycerol + UDPglucose <=> H+ + Monoglucosyl-1,2 diisoheptadecanoylglycerol + UDP  (cytosol)

23. isoheptadecanoyl-UDP-glucosyltransferase (diglucosyl)
   Monoglucosyl-1,2 diisoheptadecanoylglycerol + UDPglucose <=> Diglucosyl-1,2 diisoheptadecanoylglycerol + H+ + UDP  (cytosol)

24. isoheptadecanoyl-lipoteichoic acid synthesis (n=24), linked, unsubstituted, EC 2.7.8.12
   24 CDPglycerol + Diglucosyl-1,2 diisoheptadecanoylglycerol <=> 24 CMP + 24 H+ + Isoheptadecanoyllipoteichoic acid (n=24), linked, unsubstituted  (cytosol)

25. Isoheptadecanoyl-lipoteichoic acid synthesis n=24 linked glucose substituted
   Isoheptadecanoyllipoteichoic acid (n=24), linked, unsubstituted + 24 UDPglucose <=> 24 H+ + Isoheptadecanoyllipoteichoic acid (n=24), linked, glucose substituted + 24 UDP  (cytosol)

26. Isoheptadecanoyl-lipoteichoic acid synthesis n=24 unlinked D-alanine substituted
   24 D-alanine + 24 ATP + Isoheptadecanoyllipoteichoic acid (n=24), linked, unsubstituted => 24 AMP + 24 H2O + Isoheptadecanoyllipoteichoic acid (n=24), linked, D-alanine substituted + 24 Diphosphate  (cytosol)
   Genes: SMU63_RS08440

27. isoheptadecanoyl-lipoteichoic acid synthesis (n=24), linked, N-acetylglucosamine substituted, EC 2.7.8.-
   Isoheptadecanoyllipoteichoic acid (n=24), linked, unsubstituted + 24 UDP-N-acetyl-alpha-D-glucosamine(2-) <=> 24 H+ + Isoheptadecanoyllipoteichoic acid (n=24), linked, N-acetyl-D-glucosamine + 24 UDP  (cytosol)
   Genes: SMU63_RS03905

28. phosphoglucosamine mutase, EC 5.4.2.10
   D-Glucosamine 1-phosphate <=> D-Glucosamine 6-phosphate  (cytosol)
   Genes: 857132.3.1365_3.peg

29. Stearoyl-glycerol-3-phosphate O-acyltransferase
   Glycerol 3-phosphate + Stearoyl-CoA (n-C18:0CoA) => 1-octadecanoyl-sn-glycerol 3-phosphate + CoA  (cytosol)
   Genes: WP_002268210.1 or (SMU63_RS02015 and SMU63_RS00800)

30. Stearoyl-UDP-glucosyltransferase monoglucosyl
   1,2-Diacyl-sn-glycerol (dioctadecanoyl, n-C18:0) + UDPglucose => H+ + Monoglucosyl-1,2 distearoylglycerol + UDP  (cytosol)

31. Stearoyl-UDP-glucosyltransferase diglucosyl
   Monoglucosyl-1,2 distearoylglycerol + UDPglucose => Diglucosyl-1,2 distearoylglycerol + H+ + UDP  (cytosol)

32. stearoyl-lipoteichoic acid synthesis (n=24), linked, unsubstituted, EC 2.7.8.12
   24 CDPglycerol + Diglucosyl-1,2 distearoylglycerol <=> 24 CMP + 24 H+ + Stearoyllipoteichoic acid (n=24), linked, unsubstituted  (cytosol)

33. Stearoyl-lipoteichoic acsd synthesis n=24 linked glucose substituted
   Stearoyllipoteichoic acid (n=24), linked, unsubstituted + 24 UDPglucose <=> 24 H+ + Stearoyllipoteichoic acid (n=24), linked, glucose substituted + 24 UDP  (cytosol)

34. Stearoyl-lipoteichoic acid synthesis n=24 unlinked D-alanine substituted
   24 D-alanine + 24 ATP + Stearoyllipoteichoic acid (n=24), linked, unsubstituted => 24 AMP + 24 H2O + 24 Diphosphate + Stearoyllipoteichoic acid (n=24), linked, D-alanine substituted  (cytosol)
   Genes: SMU63_RS08440

35. stearoyl-lipoteichoic acid synthesis (n=24), linked, N-acetylglucosamine substituted, EC 2.7.8.-
   Stearoyllipoteichoic acid (n=24), linked, unsubstituted + 24 UDP-N-acetyl-alpha-D-glucosamine(2-) <=> 24 H+ + Stearoyllipoteichoic acid (n=24), linked, N-acetyl-D-glucosamine + 24 UDP  (cytosol)
   Genes: SMU63_RS03905

36. Tetradecanoyl-CoA(myristoyl)-glycerol-3-phosphate O-acyltransferase
   Glycerol 3-phosphate + Tetradecanoyl-CoA (n-C14:0CoA) <=> 1-tetradecanoyl-sn-glycerol 3-phosphate + CoA  (cytosol)
   Genes: WP_002268210.1 or (SMU63_RS02015 and SMU63_RS00800)

37. DTDP-4-Dehydrorhamnose 3, 5-Epimerase, EC 5.1.3.13
   dTDP-4-dehydro-6-deoxy-alpha-D-glucose(2-) => dTDP-4-dehydro-6-deoxy-L-mannose(2-)  (cytosol)
   Genes: SMU63_RS02915 or WP_002267185.1

38. anteisoheptadecanoyl-lipoteichoic acid synthesis (n=24), linked, unsubstituted, EC 2.7.8.12
   24 CDPglycerol + Diglucosyl-1,2 dianteisoheptadecanoylglycerol <=> Anteisoheptadecanoyllipoteichoic acid (n=24), linked, unsubstituted + 24 CMP + 24 H+  (cytosol)

39. Anteisoheptadecanoyl-lipoteichoic acid synthesis n=24 linked glucose substituted
   Anteisoheptadecanoyllipoteichoic acid (n=24), linked, unsubstituted + 24 UDPglucose <=> Anteisoheptadecanoyllipoteichoic acid (n=24), linked, glucose substituted + 24 H+ + 24 UDP  (cytosol)

40. Anteisoheptadecanoyl-lipoteichoic acid synthesis n=24 unlinked D-alanine substituted
   Anteisoheptadecanoyllipoteichoic acid (n=24), linked, unsubstituted + 24 D-alanine + 24 ATP => Anteisoheptadecanoyllipoteichoic acid (n=24), linked, D-alanine substituted + 24 AMP + 24 H2O + 24 Diphosphate  (cytosol)
   Genes: SMU63_RS08440

41. anteisoheptadecanoyl-lipoteichoic acid synthesis (n=24), linked, N-acetylglucosamine substituted, EC 2.7.8.-
   Anteisoheptadecanoyllipoteichoic acid (n=24), linked, unsubstituted + 24 UDP-N-acetyl-alpha-D-glucosamine(2-) <=> Anteisoheptadecanoyllipoteichoic acid (n=24), linked, N-acetyl-D-glucosamine + 24 H+ + 24 UDP  (cytosol)
   Genes: SMU63_RS03905

42. Myristoyl-lipoteichoic acid synthesis n=24 unlinked D-alanine substituted
   24 D-alanine + 24 ATP + Myristoyllipoteichoic acid (n=24), linked, unsubstituted => 24 AMP + 24 H2O + Myristoyllipoteichoic acid (n=24), linked, D-alanine substituted + 24 Diphosphate  (cytosol)
   Genes: SMU63_RS08440

43. Palmitoyl-lipoteichoic acid synthesis n=24 unlinked D-alanine substituted
   24 D-alanine + 24 ATP + Palmitoyllipoteichoic acid (n=24), linked, unsubstituted => 24 AMP + 24 H2O + Palmitoyllipoteichoic acid (n=24), linked, D-alanine substituted + 24 Diphosphate  (cytosol)
   Genes: SMU63_RS08440

44. Anteisopentadecanoyl-lipoteichoic acid synthesis n=24 unlinked D-alanine substituted
   Anteisopentadecanoyllipoteichoic acid (n=24), linked, unsubstituted + 24 D-alanine + 24 ATP => Anteisopentadecanoyllipoteichoic acid (n=24), linked, D-alanine substituted + 24 AMP + 24 H2O + 24 Diphosphate  (cytosol)
   Genes: SMU63_RS08440

45. Isotetradecanoyl-lipoteichoic acid synthesis n=24 unlinked D-alanine substituted
   24 D-alanine + 24 ATP + Isotetradecanoyllipoteichoic acid (n=24), linked, unsubstituted => 24 AMP + 24 H2O + Isotetradecanoyllipoteichoic acid (n=24), linked, D-alanine substituted + 24 Diphosphate  (cytosol)
   Genes: SMU63_RS08440

46. Isopentadecanoyl-lipoteichoic acid synthesis n=24 unlinked D-alanine substituted
   24 D-alanine + 24 ATP + Isopentadecanoyllipoteichoic acid (n=24), linked, unsubstituted => 24 AMP + 24 H2O + Isopentadecanoyllipoteichoic acid (n=24), linked, D-alanine substituted + 24 Diphosphate  (cytosol)
   Genes: SMU63_RS08440

47. Isohexadecanoyl-lipoteichoic acid synthesis n=24 unlinked D-alanine substituted
   24 D-alanine + 24 ATP + Isohexadecanoyllipoteichoic acid (n=24), linked, unsubstituted => 24 AMP + 24 H2O + Isohexadecanoyllipoteichoic acid (n=24), linked, D-alanine substituted + 24 Diphosphate  (cytosol)
   Genes: SMU63_RS08440

48. myristoyl-lipoteichoic acid synthesis (n=24), linked, N-acetylglucosamine substituted, EC 2.7.8.-
   Myristoyllipoteichoic acid (n=24), linked, unsubstituted + 24 UDP-N-acetyl-alpha-D-glucosamine(2-) <=> 24 H+ + Myristoyllipoteichoic acid (n=24), linked, N-acetyl-D-glucosamine + 24 UDP  (cytosol)
   Genes: SMU63_RS03905

49. palmitoyl-lipoteichoic acid synthesis (n=24), linked, N-acetylglucosamine substituted, EC 2.7.8.-
   Palmitoyllipoteichoic acid (n=24), linked, unsubstituted + 24 UDP-N-acetyl-alpha-D-glucosamine(2-) <=> 24 H+ + Palmitoyllipoteichoic acid (n=24), linked, N-acetyl-D-glucosamine + 24 UDP  (cytosol)
   Genes: SMU63_RS03905

50. anteisopentadecanoyl-lipoteichoic acid synthesis (n=24), linked, N-acetylglucosamine substituted, EC 2.7.8.-
   Anteisopentadecanoyllipoteichoic acid (n=24), linked, unsubstituted + 24 UDP-N-acetyl-alpha-D-glucosamine(2-) <=> Anteisopentadecanoyllipoteichoic acid (n=24), linked, N-acetyl-D-glucosamine + 24 H+ + 24 UDP  (cytosol)
   Genes: SMU63_RS03905

51. isotetradecanoyl-lipoteichoic acid synthesis (n=24), linked, N-acetylglucosamine substituted, EC 2.7.8.-
   Isotetradecanoyllipoteichoic acid (n=24), linked, unsubstituted + 24 UDP-N-acetyl-alpha-D-glucosamine(2-) <=> 24 H+ + Isotetradecanoyllipoteichoic acid (n=24), linked, N-acetyl-D-glucosamine + 24 UDP  (cytosol)
   Genes: SMU63_RS03905

52. isopentadecanoyl-lipoteichoic acid synthesis (n=24), linked, N-acetylglucosamine substituted, EC 2.7.8.-
   Isopentadecanoyllipoteichoic acid (n=24), linked, unsubstituted + 24 UDP-N-acetyl-alpha-D-glucosamine(2-) <=> 24 H+ + Isopentadecanoyllipoteichoic acid (n=24), linked, N-acetyl-D-glucosamine + 24 UDP  (cytosol)
   Genes: SMU63_RS03905

53. isohexadecanoyl-lipoteichoic acid synthesis (n=24), linked, N-acetylglucosamine substituted, EC 2.7.8.-
   Isohexadecanoyllipoteichoic acid (n=24), linked, unsubstituted + 24 UDP-N-acetyl-alpha-D-glucosamine(2-) <=> 24 H+ + Isohexadecanoyllipoteichoic acid (n=24), linked, N-acetyl-D-glucosamine + 24 UDP  (cytosol)
   Genes: SMU63_RS03905

54. UDP-N-acetylenolpyruvoylglucosamine reductase, EC 1.1.1.158
   H+ + NADPH + UDP-N-acetyl-3-O-(1-carboxyvinyl)-D-glucosamine => NADP+ + UDP-N-acetylmuramate  (cytosol)
   Genes: SMU63_RS04090 or murB [WP_002262836.1]

55. UDP-N-acetylmuramoyl-L-alanine synthetase, EC 6.3.2.8
   L-alanine + ATP + UDP-N-acetylmuramate => ADP + H+ + phosphate + UDP-N-acetylmuramoyl-L-alanine  (cytosol)
   Genes: SMU63_RS08245

56. UDP-N-acetylmuramoyl-L-alanyl-D-glutamate synthetase, EC 6.3.2.9
   ATP + D-Glutamate + UDP-N-acetylmuramoyl-L-alanine => ADP + H+ + phosphate + UDP-N-acetylmuramoyl-L-alanyl-D-glutamate  (cytosol)
   Genes: SMU63_RS02560 or WP_002267350.1

57. UDP-N-acetylmuramoyl-L-alanyl-D-glutamate:L-lysine ligase
   ATP + L-lysine + UDP-N-acetylmuramoyl-L-alanyl-D-glutamate <=> ADP + H+ + phosphate + UDP-N-acetylmuramoyl-L-alanyl-alpha-D-glutamyl-L-lysine  (cytosol)
   Genes: SMU63_RS07245 or WP_002268013.1

58. UDP-N-acetylmuramoyl-L-alanyl-D-glutamyl-meso-2,6-diaminopimelate synthetase, EC 6.3.2.13
   meso-2,6-Diaminoheptanedioate + ATP + UDP-N-acetylmuramoyl-L-alanyl-D-glutamate => ADP + H+ + phosphate + UDP-N-acetylmuramoyl-L-alanyl-D-gamma-glutamyl-meso-2,6-diaminopimelate  (cytosol)

59. UDP-N-acetylmuramoyl-L-alanyl-D-glutamyl-meso-2,6-diaminopimeloyl-D-alanyl-D-alanine synthetase, EC 6.3.2.15
   D-Alanyl-D-alanine + ATP + UDP-N-acetylmuramoyl-L-alanyl-D-gamma-glutamyl-meso-2,6-diaminopimelate => ADP + H+ + phosphate + UDP-N-acetylmuramoyl-L-alanyl-D-glutamyl-meso-2,6-diaminopimeloyl-D-alanyl-D-alanine  (cytosol)

60. Undecaprenyl diphosphate synthase, EC 2.5.1.31
   Farnesyl diphosphate + 8 Isopentenyl diphosphate => 8 Diphosphate + Undecaprenyl diphosphate  (cytosol)
   Genes: SMU63_RS07710

61. URFGTT, EC 2.1.1.-
   2-Octaprenyl-6-methoxy-1,4-benzoquinone + S-Adenosyl-L-methionine => 2-Octaprenyl-3-methyl-6-methoxy-1,4-benzoquinone + S-Adenosyl-L-homocysteine + H+  (cytosol)
   Genes: 857132.3.1563_13.peg

Genes: SMU63_RS03905, SMU63_RS08430, SMU63_RS08440, SMU63_RS08435, dltC, SMU63_RS08425, SMU63_RS07245, WP_002268013.1, WP_002267020.1, SMU63_RS09285, SMU63_RS03215, WP_002269365.1, 857132.3.1485_5_4.peg, SMU63_RS07025, WP_002268210.1, SMU63_RS00800, SMU63_RS02015, SMU63_RS01275, SMU63_RS09020, SMU63_RS03810, 857132.3.1365_3.peg, SMU63_RS02915, WP_002267185.1, SMU63_RS02565, WP_002266313.1, SMU63_RS02560, WP_002267350.1, SMU63_RS08245, SMU63_RS04090, murB, SMU63_RS03895, WP_002262750.1, SMU63_RS07710, 857132.3.1563_13.peg

Subsystem: Cell wall biosynthesis